Pentose phosphate pathway in an organism or community that the file does not name
Subsystem of B_fragilis_HM_710 (behzadk/ParaGEM), a genome-scale metabolic model of an organism or community that the file does not name. It holds 13 reactions and 12 genes.
The model file names no subsystems; reactions are grouped by the subsystem or pathway that their identifiers have in BiGG, VMH, KEGG or MetaCyc, so a group may be only a fragment of its pathway.

1. 2-dehydro-3-deoxy-phosphogluconate aldolase, EC 4.1.2.55
   2-Dehydro-3-deoxy-D-gluconate 6-phosphate => Glyceraldehyde 3-phosphate + Pyruvate  (cytosol)
   Genes: EIY94716_1

2. Transaldolase, EC 2.2.1.2
   Glyceraldehyde 3-phosphate + Sedoheptulose 7-phosphate <=> D-Erythrose 4-phosphate + D-Fructose 6-phosphate  (cytosol)
   Genes: EIY91054_1

3. Sedoheptulose 1,7-bisphosphate D-glyceraldehyde-3-phosphate-lyase, EC 4.1.2.13
   Sedoheptulose 1,7-bisphosphate <=> Dihydroxyacetone phosphate + D-Erythrose 4-phosphate  (cytosol)

4. Transketolase, EC 2.2.1.1
   D-Erythrose 4-phosphate + D-Xylulose 5-phosphate <=> D-Fructose 6-phosphate + Glyceraldehyde 3-phosphate  (cytosol)
   Genes: EIY97828_1

5. Transketolase, EC 2.2.1.1
   Alpha-D-Ribose 5-phosphate + D-Xylulose 5-phosphate <=> Glyceraldehyde 3-phosphate + Sedoheptulose 7-phosphate  (cytosol)
   Genes: EIY97828_1

6. Phosphofructokinase (s7p), EC 2.7.1.11
   ATP + Sedoheptulose 7-phosphate => ADP + H+ + Sedoheptulose 1,7-bisphosphate  (cytosol)
   Genes: EIZ00138_1

7. Glucose 6-phosphate dehydrogenase, EC 1.1.1.49
   D-Glucose 6-phosphate + Nicotinamide adenine dinucleotide phosphate <=> 6-phospho-D-glucono-1,5-lactone + H+ + Nicotinamide adenine dinucleotide phosphate - reduced  (cytosol)
   Genes: EIY97122_1

8. 6-phosphogluconolactonase, EC 3.1.1.31
   6-phospho-D-glucono-1,5-lactone + H2O => 6-Phospho-D-gluconate + H+  (cytosol)
   Genes: EIY97123_1 or EIY99827_1

9. Phosphogluconate dehydrogenase, EC 1.1.1.44
   6-Phospho-D-gluconate + Nicotinamide adenine dinucleotide phosphate => CO2 + Nicotinamide adenine dinucleotide phosphate - reduced + D-Ribulose 5-phosphate  (cytosol)
   Genes: EIY97121_1

10. Ribulose 5-phosphate 3-epimerase, EC 5.1.3.1
   D-Ribulose 5-phosphate <=> D-Xylulose 5-phosphate  (cytosol)
   Genes: EIY93148_1

11. Ribose-5-phosphate isomerase, EC 5.3.1.6
   Alpha-D-Ribose 5-phosphate <=> D-Ribulose 5-phosphate  (cytosol)
   Genes: EIY94148_1 or EIY97827_1

12. Glucose 6 phosphate isomerase, EC 5.3.1.9
   D-Glucose 6-phosphate <=> Beta D glucose 6 phosphate  (cytosol)
   Genes: EIY93032_1

13. Beta-D-Glucose-6-phosphate NADP+ 1-oxoreductase, EC 1.1.1.49
   Nicotinamide adenine dinucleotide phosphate + Beta D glucose 6 phosphate => 6-phospho-D-glucono-1,5-lactone + H+ + Nicotinamide adenine dinucleotide phosphate - reduced  (cytosol)
   Genes: EIY97122_1